One subsystem of KBase model GCF_000013425.1, a genome-scale metabolic model of Staphylococcus aureus subsp. aureus NCTC 8325: 7 reactions and 4 genes.
The model file names no subsystems; reactions are grouped by the subsystem or pathway that their identifiers have in BiGG, VMH, KEGG or MetaCyc, so a group may be only a fragment of its pathway.

1. Undecaprenyl-diphosphate phosphohydrolase, EC 3.6.1.27
   H2O + Bactoprenyl diphosphate => Phosphate + 2 H+ + Undecaprenylphosphate  (cytosol)
   Genes: SAOUHSC_00691
   KEGG R05627

2. UDPMurAc(oyl-L-Ala-D-gamma-Glu-L-Lys-D-Ala-D-Ala):undecaprenyl-phosphate phospho-N-acetylmuramoyl-pentapeptide-transferase, EC 2.7.8.13
   Undecaprenylphosphate + UDPMurAc(oyl-L-Ala-D-gamma-Glu-L-Lys-D-Ala-D-Ala) <=> UMP + MurAc(oyl-L-Ala-D-gamma-Glu-L-Lys-D-Ala-D-Ala)-diphospho- undecaprenol  (cytosol)
   Genes: mraY [SAOUHSC_01146]
   KEGG R05629

3. UDP-N-acetylmuramoyl-L-alanyl-gamma-D-glutamyl-meso-2,6-diaminopimeloyl-D-alanyl-D-alanine:undecaprenyl-phosphate phospho-N-acetylmuramoyl-pentapeptide-transferase, EC 2.7.8.13
   Undecaprenylphosphate + UDP-N-acetylmuramoyl-L-alanyl-D-glutamyl-6-carboxy-L-lysyl-D-alanyl- D-alanine <=> UMP + Undecaprenyl-diphospho-N-acetylmuramoyl-L-alanyl-D-glutamyl-meso-2-6-diaminopimeloyl-D-alanyl-D-alanine  (cytosol)
   Genes: mraY [SAOUHSC_01146]
   KEGG R05630

4. UDP-N-acetyl-D-glucosamine:undecaprenyl-diphospho-N-acetylmuramoyl-L-alanyl-gamma-D-glutamyl-meso-2,6-diaminopimeloyl-D-alanyl-D-alanine 4-beta-N-acetylglucosaminlytransferase, EC 2.4.1.227
   UDP-N-acetylglucosamine + Undecaprenyl-diphospho-N-acetylmuramoyl-L-alanyl-D-glutamyl-meso-2-6-diaminopimeloyl-D-alanyl-D-alanine <=> UDP + Undecaprenyl-diphospho-N-acetylmuramoyl--N-acetylglucosamine-L-ala-D-glu-meso-2-6-diaminopimeloyl-D-ala-D-ala  (cytosol)
   Genes: murG [SAOUHSC_01424]
   KEGG R05032

5. Undecaprenyl-diphospho-N-acetylmuramoyl-(N-acetylglucosamine)-, EC 6.3.1.2
   ATP + NH3 + Undecaprenyl-diphospho-N-acetylmuramoyl--N-acetylglucosamine-L-ala-D-glu-meso-2-6-diaminopimeloyl-D-ala-D-ala => ADP + Phosphate + H+ + Undecaprenyl-diphospho-N-acetylmuramoyl-(N-acetylglucosamine)-L-alanyl-D-glutaminyl-meso-2,6-diaminopimeloyl-D-alanyl-D-alanine  (cytosol)
   Genes: SAOUHSC_01287

6. UDP-N-acetyl-D-glucosamine:N-acetyl-alpha-D-muramyl(oyl-L-Ala-gamma-D-Glu-L-Lys-D-Ala-D-Ala)-diphosphoundecaprenol 4-beta-N-acetylglucosaminlytransferase, EC 2.4.1.227
   UDP-N-acetylglucosamine + MurAc(oyl-L-Ala-D-gamma-Glu-L-Lys-D-Ala-D-Ala)-diphospho- undecaprenol <=> UDP + Undecaprenyl-diphospho-N-acetylmuramoyl-(N-acetylglucosamine)-L-alanyl-gamma-D-glutamyl-L-lysyl-D-alanyl-D-alanine  (cytosol)
   Genes: murG [SAOUHSC_01424]
   KEGG R05662

7. Undecaprenyl-diphospho-N-acetylmuramoyl-(N-acetylglucosamine)-L-alanyl-gamma-D-glutamyl-L-lysyl-D-alanyl-D-alanine:ammonia ligase (ADP-forming), EC 6.3.5.-
   ATP + NH3 + Undecaprenyl-diphospho-N-acetylmuramoyl-(N-acetylglucosamine)-L-alanyl-gamma-D-glutamyl-L-lysyl-D-alanyl-D-alanine => ADP + Phosphate + H+ + Undecaprenyl-diphospho-N-acetylmuramoyl-(N-acetylglucosamine)-L-alanyl-D-isoglutaminyl-L-lysyl-D-alanyl-D-alanine  (cytosol)
   Genes: SAOUHSC_01287
   KEGG R05030

Genes: murG, mraY, SAOUHSC_01287, SAOUHSC_00691

Subsystem: Peptidoglycan biosynthesis